One subsystem of Gut microbiome atlas model msp_0378, a genome-scale metabolic model of [Eubacterium] sp. CAG:156 (metagenomic species pangenome msp_0378): 37 reactions.
The model file names no subsystems; reactions are grouped by the subsystem or pathway that their identifiers have in BiGG, VMH, KEGG or MetaCyc, so a group may be only a fragment of its pathway.

1. Cytidine-5'-monophosphate phosphoribo(deoxyribo)hydrolase, EC 3.2.2.10
   H2O + CMP ⇌ ribose-5-phosphate + Cytosine  (cytosol)

2. Cytidine-5'-monophosphate phosphohydrolase, EC 3.1.3.5, 3.1.3.5
   H2O + CMP → Phosphate + H+ + Cytidine  (cytosol)

3. ATP:cytidine 5'-phosphotransferase, EC 2.7.1.48
   ATP + Cytidine → ADP + CMP  (cytosol)

4. UTP:cytidine 5'-phosphotransferase, EC 2.7.1.48
   UTP + Cytidine → UDP + CMP  (cytosol)

5. GTP:cytidine 5'-phosphotransferase, EC 2.7.1.48
   GTP + Cytidine → GDP + CMP  (cytosol)

6. ITP:cytidine 5'-phosphotransferase, EC 2.7.1.48
   ITP + Cytidine → CMP + IDP  (cytosol)

7. Cytidine aminohydrolase, EC 3.5.4.5
   H2O + H+ + Cytidine → NH3 + Uridine  (cytosol)

8. ATP:uridine 5'-phosphotransferase, EC 2.7.1.48
   ATP + Uridine → ADP + UMP  (cytosol)

9. ATP:nucleoside-phosphate phosphotransferase, EC 2.7.4.4, 2.7.4.14, 2.7.4.22, 2.7.4.-
   ATP + UMP ⇌ ADP + UDP  (cytosol)

10. Uridine 5'-monophosphate phosphohydrolase, EC 3.1.3.5, 3.1.3.5
   H2O + UMP → Phosphate + H+ + Uridine  (cytosol)

11. UTP:uridine 5'-phosphotransferase, EC 2.7.1.48
   UTP + Uridine → UDP + UMP  (cytosol)

12. Orotidine-5'-phosphate carboxy-lyase, EC 4.1.1.23
   H+ + Orotidylic acid ⇌ CO2 + UMP  (cytosol)

13. GTP:uridine 5'-phosphotransferase, EC 2.7.1.48
   GTP + Uridine → GDP + UMP  (cytosol)

14. ITP:uridine 5'-phosphotransferase, EC 2.7.1.48
   ITP + Uridine → IDP + UMP  (cytosol)

15. Uridine:orthophosphate ribosyltransferase, EC 2.4.2.2, 2.4.2.3
   Phosphate + H+ + Uridine ⇌ Uracil + Ribose 1-phosphate  (cytosol)

16. UMP:pyrophosphate phosphoribosyltransferase, EC 2.4.2.9
   Uracil + PRPP → PPi + UMP  (cytosol)

17. deoxyuridine:orthophosphate 2-deoxy-D-ribosyltransferase, EC 2.4.2.1, 2.4.2.4, 2.4.2.23, 2.4.2.2
   Phosphate + H+ + Deoxyuridine ⇌ Uracil + deoxyribose-1-phosphate  (cytosol)

18. dGTP:uridine 5'-phosphotransferase, EC 2.7.1.48
   dGTP + Uridine → UMP + dGDP  (cytosol)

19. dUTP:uridine 5'-phosphotransferase, EC 2.7.1.48
   Uridine + dUTP → UMP + dUDP  (cytosol)

20. dGTP:cytidine 5'-phosphotransferase, EC 2.7.1.48
   dGTP + Cytidine → CMP + dGDP  (cytosol)

21. dUTP:cytidine 5'-phosphotransferase, EC 2.7.1.48
   dUTP + Cytidine → CMP + dUDP  (cytosol)

22. ATP:CMP phosphotransferase, EC 2.7.4.14
   ATP + CMP ⇌ ADP + CDP  (cytosol)

23. Carbon-dioxide:L-glutamine amido-ligase (ADP-forming,, EC 6.3.5.5
   H2O + 2 ATP + L-Glutamine + H2CO3 → 2 ADP + Phosphate + L-Glutamate + H+ + Carbamoylphosphate  (cytosol)

24. Carbamoyl-phosphate:L-aspartate carbamoyltransferase, EC 2.1.3.2
   L-Aspartate + Carbamoylphosphate → Phosphate + 2 H+ + N-Carbamoyl-L-aspartate  (cytosol)

25. (S)-Dihydroorotate amidohydrolase, EC 3.5.2.3
   H2O + S-Dihydroorotate ⇌ H+ + N-Carbamoyl-L-aspartate  (cytosol)

26. P1,P4-Bis(5'-nucleosyl)-tetraphosphate nucleotidohydrolase, EC 3.6.1.17
   H2O + UppppU → UTP + UMP  (cytosol)

27. UTP:ammonia ligase(ADP-forming), EC 6.3.4.2
   ATP + NH3 + UTP ⇌ ADP + Phosphate + CTP + 2 H+  (cytosol)

28. UTP:ammonia ligase(ADP-forming), EC 6.3.4.2
   H2O + ATP + L-Glutamine + UTP → ADP + Phosphate + L-Glutamate + CTP + 2 H+  (cytosol)

29. Ribonucleotide reductase: UTP, EC 1.17.4.2
   UTP + trdrd → H2O + dUTP + trdox  (cytosol)

30. dUTP nucleotidohydrolase, EC 3.6.1.19, 3.6.1.23
   H2O + dUTP → PPi + dUMP  (cytosol)

31. 5'-nucleotidase (dUMP), EC 3.1.3.5, 3.1.3.5
   H2O + dUMP → Phosphate + H+ + Deoxyuridine  (cytosol)

32. ATP:deoxyuridine 5'-phosphotransferase, EC 2.7.1.21
   ATP + Deoxyuridine → ADP + dUMP  (cytosol)

33. (S)-Dihydroorotate:(acceptor) oxidoreductase, EC 1.3.1.14, 1.3.99.11, 1.3.3.2
   NADH + H+ + Orotate → NAD + S-Dihydroorotate  (cytosol)

34. Orotidine-5'-phosphate:pyrophosphate phosphoribosyltransferase, EC 2.4.2.10
   PRPP + Orotate → PPi + Orotidylic acid  (cytosol)

35. ATP:dTMP phosphotransferase, EC 2.7.4.12, 2.7.4.9
   ATP + dTMP ⇌ ADP + dTDP  (cytosol)

36. Deoxycytidine aminohydrolase, EC 3.5.4.14, 3.5.4.5
   H2O + H+ + Deoxycytidine → NH3 + Deoxyuridine  (cytosol)

37. TRDR, EC 1.6.4.5, 1.8.1.9
   NADP + trdrd → NADPH + H+ + trdox  (cytosol)

Subsystem: Pyrimidine metabolism